One subsystem of Path2Models BMID000000140397, a genome-scale metabolic model of Edwardsiella tarda (strain EIB202): 21 reactions and 21 genes.
The model assigns no subsystems; reactions are grouped by the KEGG pathway of their KEGG reaction, so a group may be only a fragment of its pathway. Arrows are two-way because the pipeline did not curate directions.

1. 5,6-Dihydrouracil amidohydrolase, EC 3.5.2.2
   H2O + 5,6-dihydrouracil <=> H(+) + N-carbamoyl-beta-alaninate  (intracellular)
   Genes: ETAE_3175
   KEGG R02269

2. pyruvate:pyruvate acetaldehydetransferase (decarboxylating), EC 2.2.1.6, 4.1.3.18
   H(+) + 2 pyruvate <=> CO(2) + 2-acetyllactate  (intracellular)
   Genes: ETAE_0088 or ETAE_0089 or ETAE_0625 or ETAE_0626
   KEGG R00006, R00226

3. 2,3-Dihydroxy-3-methylbutanoate:NADP+ oxidoreductase (isomerizing), EC 1.1.1.86
   H(+) + 2-acetyllactate + NADPH <=> NADP(+) + 2,3-dihydroxy-3-methylbutanoate  (intracellular)
   Genes: ETAE_0094
   KEGG R03051, R04439

4. 2,3-Dihydroxy-3-methylbutanoate hydro-lyase, EC 4.2.1.9
   2,3-dihydroxy-3-methylbutanoate <=> H2O + 3-methyl-2-oxobutanoate  (intracellular)
   Genes: ETAE_0091
   KEGG R01209, R04441

5. L-Valine:2-oxoglutarate aminotransferase, EC 2.6.1.42, 2.6.1.6
   3-methyl-2-oxobutanoate + L-glutamate <=> L-valine zwitterion + 2-oxoglutarate  (intracellular)
   Genes: ETAE_0090 or ETAE_0010 or ETAE_2391
   KEGG R01214

6. 5,10-Methylenetetrahydrofolate:3-methyl-2-oxobutanoate hydroxymethyltransferase, EC 2.1.2.11
   (6R)-5,10-methylenetetrahydrofolate + H2O + 3-methyl-2-oxobutanoate <=> (6S)-5,6,7,8-tetrahydrofolate + 2-dehydropantoate  (intracellular)
   Genes: ETAE_0687
   KEGG R01226

7. (R)-Pantoate:NADP+ 2-oxidoreductase, EC 1.1.1.169
   H(+) + NADPH + 2-dehydropantoate <=> NADP(+) + (R)-pantoate  (intracellular)
   Genes: ETAE_0984
   KEGG R02472

8. (R)-Pantoate:beta-alanine ligase (AMP-forming), EC 6.3.2.1
   H(+) + diphosphate(3-) + AMP + (R)-pantothenate <=> beta-alanine zwitterion + ATP + (R)-pantoate  (intracellular)
   Genes: ETAE_0686
   KEGG R02473

9. L-aspartate 1-carboxy-lyase (beta-alanine-forming), EC 4.1.1.11, 4.1.1.15
   H(+) + L-aspartate(1-) <=> CO(2) + beta-alanine zwitterion  (intracellular)
   Genes: ETAE_2868 or ETAE_0685
   KEGG R00489

10. Pantothenate amidohydrolase, EC 3.5.1.22
   H2O + (R)-pantothenate <=> beta-alanine zwitterion + (R)-pantoate  (intracellular)
   Genes: ETAE_0686
   KEGG R02474

11. N-[(R)-4'-Phosphopantothenoyl]-L-cysteine carboxy-lyase, EC 4.1.1.36
   H(+) + N-[(R)-4-phosphonatopantothenoyl]-L-cysteinate <=> CO(2) + D-pantetheine 4'-phosphate  (intracellular)
   Genes: ETAE_0065
   KEGG R03269

12. [Acyl-carrier-protein] 4'-pantetheine-phosphohydrolase, EC 3.1.4.14
   H2O + holo-[acyl-carrier protein] <=> apo-[acyl-carrier protein] + D-pantetheine 4'-phosphate  (intracellular)
   Genes: ETAE_0957
   KEGG R01623

13. CoA:apo-[acyl-carrier-protein] pantetheinephosphotransferase, EC 2.7.8.-, 2.7.8.7
   CoA + apo-[acyl-carrier protein] <=> adenosine 3',5'-bisphosphate + holo-[acyl-carrier protein]  (intracellular)
   Genes: ETAE_2718
   KEGG R01625

14. ATP:pantothenate 4'-phosphotransferase, EC 2.7.1.33, 2.7.1.34
   H(+) + D-pantetheine 4'-phosphate + ADP <=> pantetheine + ATP  (intracellular)
   Genes: ETAE_0167
   KEGG R02971

15. ATP:pantetheine-4'-phosphate adenylyltransferase, EC 2.7.7.3
   H(+) + ATP + D-pantetheine 4'-phosphate <=> diphosphate(3-) + 3'-dephospho-CoA(2-)  (intracellular)
   Genes: ETAE_0070
   KEGG R03035

16. ATP:dephospho-CoA 3'-phosphotransferase, EC 2.7.1.24
   H(+) + CoA + ADP <=> ATP + 3'-dephospho-CoA(2-)  (intracellular)
   Genes: ETAE_0650
   KEGG R00130

17. Dephospho-CoA nucleotidohydrolase, EC 3.6.1.9
   H2O + 3'-dephospho-CoA(2-) <=> 2 H(+) + AMP + D-pantetheine 4'-phosphate  (intracellular)
   Genes: ETAE_0070
   KEGG R03036

18. (R)-4'-Phosphopantothenate:L-cysteine ligase, EC 6.3.2.5
   H(+) + diphosphate(3-) + AMP + N-[(R)-4-phosphonatopantothenoyl]-L-cysteinate <=> ATP + (R)-4'-phosphopantothenate + L-cysteine zwitterion  (intracellular)
   Genes: ETAE_0065
   KEGG R04230

19. (R)-4'-Phosphopantothenate:L-cysteine ligase, EC 6.3.2.5
   (R)-4'-phosphopantothenate + L-cysteine zwitterion + CTP(3-) <=> H(+) + diphosphate(3-) + CMP + N-[(R)-4-phosphonatopantothenoyl]-L-cysteinate  (intracellular)
   Genes: ETAE_0065
   KEGG R04231

20. ATP:pantothenate 4'-phosphotransferase, EC 2.7.1.33
   H(+) + N-[(R)-4-phosphonatopantothenoyl]-L-cysteinate + ADP <=> ATP + N-[(R)-pantothenoyl]-L-cysteinate  (intracellular)
   Genes: ETAE_0167
   KEGG R04391

21. ATP:pantothenate 4'-phosphotransferase, EC 2.7.1.33
   H(+) + (R)-4'-phosphopantothenate + ADP <=> ATP + (R)-pantothenate  (intracellular)
   Genes: ETAE_0167
   KEGG R03018

Genes: ETAE_3175, ETAE_0090, ETAE_0010, ETAE_2391, ETAE_0091, ETAE_0088, ETAE_0089, ETAE_0625, ETAE_0626, ETAE_0686, ETAE_2868, ETAE_0685, ETAE_0650, ETAE_2718, ETAE_0957, ETAE_0167, ETAE_0065, ETAE_0984, ETAE_0687, ETAE_0094, ETAE_0070

Subsystem: Pantothenate and CoA biosynthesis